One subsystem of AGORA2 Escherichia coli KTE147, a genome-scale metabolic model of Escherichia coli KTE147, version 2.01: 18 reactions and 33 genes.

- 3,4-Dihydroxymandelaldehyde + H+ + NADH <-> 3,4-Dihydroxyphenylethyleneglycol + NAD+ in the cytosol. 3, 4-Dihydroxyphenylethyleneglycol:NAD+ Oxidoreductase (EC 1.1.1.1), encoded by A313_RS00995 or A313_RS07880 or WP_000645211.1 or A313_RS11325 or A313_RS05400 or A313_RS09855 or A313_RS21345 or WP_001058800.1. Rhea 31150; KEGG R04880; MetaNetX MNXR94833.
- 3-Hydroxyphenylacetate + H+ + NADH + O2 -> (3,4-dihydroxyphenyl)acetate + H2O + NAD+ in the cytosol. 3-Hydroxyphenylacetate,NADH:oxygen oxidoreductase (3-hydroxylating) (EC 1.14.13.3), encoded by A313_RS07625. MetaNetX MNXR15304.
- (3,4-dihydroxyphenyl)acetate + O2 -> 5-Carboxymethyl-2-hydroxymuconate semialdehyde + H+ in the cytosol. 3,4-dihydroxyphenylacetate 2,3-dioxygenase (EC 1.13.11.15), encoded by (A313_RS07595 or WP_000516990.1) or (A313_RS07595 or WP_000516990.1). MetaNetX MNXR56777.
- 5-Carboxymethyl-2-hydroxymuconate semialdehyde + H2O + NAD+ -> 5-Carboxymethyl-2-hydroxymuconate + 2 H+ + NADH in the cytosol. 4 carboxy 2 hydroxymuconate 6 semialdehyde dehydrogenase (EC 1.1.1.312), encoded by WP_000757512.1 or A313_RS07590. MetaNetX MNXR56603.
- 5-Carboxymethyl-2-hydroxymuconate <-> 5-Carboxy-2-oxohept-3-enedioate in the cytosol. 5 carboxymethyl 2 hydroxymuconate delta isomerase (EC 5.3.3.10), encoded by WP_001119875.1 or A313_RS07600. MetaNetX MNXR81415.
- 5-Carboxy-2-oxohept-3-enedioate + H+ -> 2-Hydroxyhepta-2-4-dienedioate + CO2 in the cytosol. 5 carboxy 2 oxohept 3 enedioate decarboxylation (EC 4.1.1.68), encoded by A313_RS07585. MetaNetX MNXR85217.
- 2-Hydroxyhepta-2-4-dienedioate <-> 2-Oxohept-3-ene-1,7-dioate in the cytosol. 2-hydroxyhepta-2,4-diene-1,7-dioate isomerase (EC 4.1.1.68), encoded by A313_RS07585 or WP_000679087.1. MetaNetX MNXR85184.
- 2-Oxohept-3-ene-1,7-dioate + H2O -> 2,4-Dihydroxyhept-2-enedioate in the cytosol. 2-oxo-hept-3-ene-1,7-dioate hydratase (EC 4.2.1.-), encoded by WP_000459750.1 or A313_RS07605. MetaNetX MNXR83522.
- 2,4-Dihydroxyhept-2-enedioate -> Pyruvate + Succinic semialdehyde in the cytosol. 2,4-dihydroxyhept-2-ene-1,7-dioic acid aldolase (EC 4.1.2.52), encoded by A313_RS07610 or WP_000431707.1. MetaNetX MNXR59271.
- L-Arogenate + NAD+ <-> CO2 + NADH + L-tyrosine in the cytosol. Arogenate dehydrogenase (NAD+) (EC 1.3.1.43), encoded by 1182726.3.1397_10_23.peg. MetaNetX MNXR7251.
- S-Adenosyl-L-methionine + NADPH + L-tyrosine <-> 5-Deoxyadenosine + H+ + Iminoglycine + L-methionine + NADP+ + p-Cresol in the cytosol. 2-iminoacetate synthase, encoded by 1182726.3.2832.peg.
- 2-Oxoglutarate + L-tyrosine <-> 3-(4-hydroxyphenyl)pyruvate + L-glutamate in the cytosol. Tyrosine Transaminase (EC 2.6.1.1, 2.6.1.5, 2.6.1.57, 2.6.1.9), encoded by 1182726.3.263_21.peg or 1182726.3.2904_16.peg or 1182726.3.3183_21.peg or 1182726.3.4232_21.peg or 1182726.3.845_20.peg. KEGG R00734; MetaNetX MNXR105000.
- 2 3-(4-hydroxyphenyl)pyruvate + O2 -> 2 4-hydroxyphenylacetate + 2 CO2 in the cytosol. 4-Hydroxyphenylpyruvate:oxygen oxidoreductase (decarboxylating), encoded by WP_000815342.1.
- 4-hydroxyphenylacetate + H+ + NADH + O2 -> (3,4-dihydroxyphenyl)acetate + H2O + NAD+ in the cytosol. 4-hydroxyphenylacetate,nadh[c]:oxygen oxidoreductase (3-hydroxylating) (EC 1.14.13.3), encoded by A313_RS07625. MetaNetX MNXR72011.
- Maleylpyruvate <-> 3-Fumarylpyruvate in the cytosol. 3-Maleylpyruvate cis-trans-isomerase, encoded by WP_000861334.1 or WP_000969353.1.
- NAD+ + Prephenate -> 3-(4-hydroxyphenyl)pyruvate + CO2 + NADH in the cytosol. prephenate dehydrogenase (EC 1.3.1.12), encoded by 1182726.3.1397_10_23.peg. MetaNetX MNXR4402.
- NADP+ + Prephenate -> 3-(4-hydroxyphenyl)pyruvate + CO2 + NADPH in the cytosol. PrephenateNADP+ oxidoreductase(decarboxylating) (EC 1.3.1.13), encoded by A313_RS16160. MetaNetX MNXR4403.
- H2O + O2 + Tyramine -> (4-hydroxyphenyl)acetaldehyde + Hydrogen peroxide + Ammonium in the cytosol. Tyramine:Oxygen Oxidoreductase (Deaminating) (Flavin-Containing) (Cytosol) (EC 1.4.3.21, 1.4.3.4, 1.4.9.2, 1.4.99.4), encoded by A313_RS21740. KEGG R02382; MetaNetX MNXR104996.

Subsystem: Tyrosine metabolism